Glycine, serine and threonine metabolism in an organism or community that the file does not name
Subsystem of SRR9205876.asm1 (Gibbons-Lab/2021_microbiome_course_data), a genome-scale metabolic model of an organism or community that the file does not name. It holds 7 reactions and 9 genes.
The model file names no subsystems; reactions are grouped by the subsystem or pathway that their identifiers have in BiGG, VMH, KEGG or MetaCyc, so a group may be only a fragment of its pathway.

1. CHOLD3
   Choline + NADP+ -> Betaine aldehyde + H+ + NADPH  (cytosol)
   Genes: k141_27_87 or k141_34_27

2. Betaine-aldehyde dehydrogenase, EC 1.2.1.8
   Betaine aldehyde + H2O + NAD+ -> Glycine betaine + 2 H+ + NADH  (cytosol)

3. Glycine-cleavage complex, EC 1.4.4.2
   Glycine + H+ + Lipoylprotein S2X -> S Aminomethyldihydrolipoylprotein CH6NS2X + CO2  (cytosol)
   Genes: k141_47_342 or (k141_27_208 and k141_47_342) or (k141_47_342 and k141_47_403) or (k141_47_342 and k141_47_403 and k141_53_171)

4. 2-Oxobutanoate dehydrogenase, cytosolic
   2-Oxobutanoate + CoA + NAD+ -> CO2 + NADH + Propanoyl-CoA  (cytosol)
   Genes: k141_23_37 or k141_53_171

5. SERDA
   L-Serine -> 2-aminoprop-2-enoate + H2O + H+  (cytosol)
   Genes: k141_27_159

6. APDH
   2-aminoprop-2-enoate + H2O + H+ -> Ammonium + Pyruvate  (cytosol)

7. Serine racemase, EC 5.1.1.10, 5.1.1.18
   L-Serine <-> D-Serine  (cytosol)
   Genes: k141_54_40